De Novo Triacylglycerol Biosynthesis TG(22:0/20:5(5Z,8Z,11Z,14Z,17Z)/16:1(9Z)) (SMP0020009, PW020884)

Organism: Homo sapiens
Category: Metabolite Pathway / Metabolic

Description:
A triglyceride (TG, triacylglycerol, TAG, or triacylglyceride) is an ester derived from glycerol and three fatty acids. Triglycerides are the main constituents of body fat in humans and other animals, as well as vegetable fat. They are also present in the blood to enable the bidirectional transference of adipose fat and blood glucose from the liver, and are a major component of human skin oils. (Wikipedia) De novo biosynthesis of triglycerides is also known as the phosphatidic acid pathway, and it is mainly associated with the liver and adipose tissue. All membrane-localized enzymes are coloured dark green in the image. First, dihydroxyacetone phosphate (or glycerone phosphate) from glycolysis is used by the cytosolic enzyme glycerol-3-phosphate dehydrogenase [NAD(+)] to synthesize sn-glycerol 3-phosphate. Second, the mitochondrial outer membrane enzyme glycerol-3-phosphate acyltransferase esterifies an acyl-group to the sn-1 position of sn-glycerol 3-phosphate to form 1-acyl-sn-glycerol 3-phosphate (lysophosphatidic acid or LPA). The next three steps are localized to the endoplasmic reticulum membrane. The enzyme 1-acyl-sn-glycerol-3-phosphate acyltransferase converts LPA into phosphatidic acid (1,2-diacyl-sn-glycerol 3-phosphate) by esterifying an acyl-group to the sn-2 position of the glycerol backbone. Next, magnesium-dependent phosphatidate phosphatase catalyzes the conversion of phosphatidic acid into diacylglycerol. Last, the enzyme diacylglycerol O-acyltransferase synthesizes triacylglycerol from diacylglycerol and a fatty acyl-CoA.

Proteins:
Glycerol-3-phosphate acyltransferase 1, mitochondrial (GPAM, Q9HCL2); Glycerol-3-phosphate dehydrogenase [NAD(+)], cytoplasmic (GPD1, P21695); 1-acyl-sn-glycerol-3-phosphate acyltransferase alpha (AGPAT1, Q99943); Diacylglycerol O-acyltransferase 1 (DGAT1, O75907); Phosphatidate phosphatase LPIN1 (LPIN1, Q14693)

Metabolites:
Coenzyme A; DG(22:0/20:5(5Z,8Z,11Z,14Z,17Z)/0:0); Dihydroxyacetone phosphate; Docosanoyl-CoA; Eicosapentaenoyl-CoA; Glycerol 3-phosphate; Hydrogen Ion; LPA(22:0/0:0); NAD; NADH; PA(22:0/20:5(5Z,8Z,11Z,14Z,17Z)); Palmitoleyl-CoA; Phosphate; TG(22:0/20:5(5Z,8Z,11Z,14Z,17Z)/16:1(9Z)); Water

Steps:
1. NADH + Dihydroxyacetone phosphate + Hydrogen Ion => NAD + Glycerol 3-phosphate; catalysed by Glycerol-3-phosphate dehydrogenase [NAD(+)], cytoplasmic (GPD1)
2. Docosanoyl-CoA + Glycerol 3-phosphate => Coenzyme A + LPA(22:0/0:0); catalysed by Glycerol-3-phosphate acyltransferase 1, mitochondrial (GPAM)
3. Eicosapentaenoyl-CoA + LPA(22:0/0:0) => Coenzyme A + PA(22:0/20:5(5Z,8Z,11Z,14Z,17Z)); catalysed by 1-acyl-sn-glycerol-3-phosphate acyltransferase alpha (AGPAT1)
4. Water + PA(22:0/20:5(5Z,8Z,11Z,14Z,17Z)) => Phosphate + DG(22:0/20:5(5Z,8Z,11Z,14Z,17Z)/0:0); catalysed by Phosphatidate phosphatase LPIN1 (LPIN1)
5. Palmitoleyl-CoA + DG(22:0/20:5(5Z,8Z,11Z,14Z,17Z)/0:0) => Coenzyme A + TG(22:0/20:5(5Z,8Z,11Z,14Z,17Z)/16:1(9Z)); catalysed by Diacylglycerol O-acyltransferase 1 (DGAT1)

Linked pathways:
Glycolysis via Dihydroxyacetone phosphate

References:
PMID 18238778, PMID 21873652, PMID 16214399, PMID 8944226, PMID 24549054, PMID 7772607, PMID 14702039, PMID 17974005